Pyrimidine catabolism in Bifidobacterium longum infantis ATCC 15697
Subsystem of AGORA 1.03 Bifidobacterium longum infantis ATCC 15697, a genome-scale metabolic model of Bifidobacterium longum infantis ATCC 15697. It holds 7 reactions and 4 genes.

1. DUTP Diphosphatase (DUTPDP), EC 3.6.1.-, 3.6.1.23, 3.6.1.9
   dUTP + H2O -> dUMP + H+ + Diphosphate  (cytosol)
   Genes: 391904.5.peg.974

2. 5-Nucleotidase (dUMP) (NTD1), EC 3.1.3.5, 3.1.3.89
   dUMP + H2O -> Deoxyuridine + phosphate  (cytosol)
   Genes: 391904.5.peg.2173 or 391904.5.peg.696

3. 5-Nucleotidase (dCMP) (NTD3), EC 3.1.3.5, 3.1.3.89
   dCMP + H2O -> Deoxycytidine + phosphate  (cytosol)
   Genes: 391904.5.peg.2173 or 391904.5.peg.696

4. 5-Nucleotidase (CMP) (NTD4), EC 3.1.3.5, 3.1.3.91
   CMP + H2O -> Cytidine + phosphate  (cytosol)
   Genes: 391904.5.peg.2173 or 391904.5.peg.696

5. 5-Nucleotidase (dTMP) (NTD5), EC 3.1.3.35, 3.1.3.5, 3.1.3.89
   dTMP + H2O -> phosphate + Thymidine  (cytosol)
   Genes: 391904.5.peg.2173 or 391904.5.peg.696

6. P1,P4-Bis(5-nucleosyl)-tetraphosphate nucleotidohydrolase (UP4GH)
   H2O + P1,P4-Bis(5-uridyl) tetraphosphate; UppppU <-> 2 H+ + UMP + UTP  (cytosol)
   Genes: 391904.5.peg.1599

7. 5-Nucleotidase (UMP) (NTD2), EC 3.1.3.5
   H2O + UMP -> phosphate + Uridine  (cytosol)
   Genes: 391904.5.peg.2173 or 391904.5.peg.696

Genes: 391904.5.peg.974, 391904.5.peg.2173, 391904.5.peg.696, 391904.5.peg.1599